MegaModel for ASV00120;seqs=250666;samples=667 from 4 members (ModelSEED/MicrobiomeNotebooks): O-glycan degradation
Organism: an organism or community that the file does not name
15 reactions.
The model file names no subsystems; reactions are grouped by the subsystem or pathway that their identifiers have in BiGG, VMH, KEGG or MetaCyc, so a group may be only a fragment of its pathway.

1. Beta-galactosidase, mucin-type O-glycans, extracellular, EC 3.2.1.23
   F1alpha + H2O => Core 6 + D-Galactose  (extracellular space)

2. N-acetylglucosaminidase, mucin-type O-glycans, extracellular, EC 3.2.1.49
   Core 6 + H2O => Tn antigen + N-acetyl-D-glucosamine  (extracellular space)

3. N-acetylgalactosaminidase, mucin-type O-glycans, extracellular, EC 3.2.1.49
   Tn antigen + H2O => protein-linked serine or threonine residue (O-glycosylation site) + N-acetyl-D-galactosamine  (extracellular space)

4. Beta-galactosidase, mucin-type O-glycans, extracellular, EC 3.2.1.23
   Core 8 + H2O => Tn antigen + D-Galactose  (extracellular space)

5. N-acetylgalactosaminidase, mucin-type O-glycans, extracellular, EC 3.2.1.49
   Core 5 + H2O => Tn antigen + N-acetyl-D-galactosamine  (extracellular space)

6. N-acetylgalactosaminidase, mucin-type O-glycans, extracellular, EC 3.2.1.49
   Core 7 + H2O => Tn antigen + N-acetyl-D-galactosamine  (extracellular space)

7. N-acetylglucosaminidase, mucin-type O-glycans, extracellular, EC 3.2.1.49
   GlcNAc-alpha-1,4-Core 2 + H2O => N-acetyl-D-glucosamine + Core 2  (extracellular space)

8. N-acetylglucosaminidase, mucin-type O-glycans, extracellular, EC 3.2.1.49
   Core 2 + H2O => T antigen (core 1) + N-acetyl-D-glucosamine  (extracellular space)

9. Beta-galactosidase, mucin-type O-glycans, extracellular, EC 3.2.1.23
   T antigen (core 1) + H2O => Tn antigen + D-Galactose  (extracellular space)

10. N-acetylglucosaminidase, mucin-type O-glycans, extracellular, EC 3.2.1.49
   GlcNAc-alpha-1,4-Core 1 + H2O => T antigen (core 1) + N-acetyl-D-glucosamine  (extracellular space)

11. N-acetylglucosaminidase, mucin-type O-glycans, extracellular, EC 3.2.1.49
   Core 4 + H2O => N-acetyl-D-glucosamine + Core 3  (extracellular space)

12. N-acetylglucosaminidase, mucin-type O-glycans, extracellular, EC 3.2.1.49
   Core 3 + H2O => Tn antigen + N-acetyl-D-glucosamine  (extracellular space)

13. Sialidase, mucin-type O-glycans, extracellular, EC 3.2.1.18
   H2O + sialyl-Tn antigen => Tn antigen + N-acetylneuraminate  (extracellular space)

14. Sialidase, mucin-type O-glycans, extracellular, EC 3.2.1.18
   disialyl-T antigen + H2O => N-acetylneuraminate + sialyl-T antigen  (extracellular space)

15. Sialidase, mucin-type O-glycans, extracellular, EC 3.2.1.18
   H2O + sialyl-T antigen => T antigen (core 1) + N-acetylneuraminate  (extracellular space)